Fructose and mannose metabolism - Pseudomonas simiae PICF7
KEGG pathway pff00051
Organism: Pseudomonas simiae PICF7 (Prokaryotes > Bacteria > other Gammaproteobacteria > Pseudomonas)
Genes are placed on KEGG's reference pathway by orthology. The organism may not use every step.
Only part of this genome's gene assignments is listed here.
Class: Metabolism > Carbohydrate metabolism

## Reactions
- D-Fructose 1-phosphate => D-Fructose 1,6-bisphosphate. ATP + D-Fructose 1-phosphate <=> ADP + D-Fructose 1,6-bisphosphate (R13203, EC 2.7.1.56). Catalysed by 1-phosphofructokinase: PFLUOLIPICF704265.
- D-Fructose => D-Fructose 1-phosphate. Protein N(pi)-phospho-L-histidine + D-Fructose <=> Protein histidine + D-Fructose 1-phosphate (R03232, EC 2.7.1.202). Catalysed by fructose PTS system EIIBC or EIIC component: PFLUOLIPICF704260.
- (Alginate)n <=> Oligouronide with 4-deoxy-alpha-L-erythro-hex-4-enopyranuronosyl group (R03706, EC 4.2.2.3). Catalysed by poly(beta-D-mannuronate) lyase: algL (PFLUOLIPICF703425).
- D-Sorbitol <=> D-Fructose. D-Sorbitol + NAD+ <=> D-Fructose + NADH + H+ (R00875, EC 1.1.1.-). Catalysed by galactitol 2-dehydrogenase / sorbitol dehydrogenase: PFLUOLIPICF725870.
- alpha-D-Glucose <=> D-Fructose (R00878, EC 5.3.1.5). Catalysed by xylose isomerase: PFLUOLIPICF726460.
- L-Fuculose 1-phosphate => (S)-Lactaldehyde + Glycerone phosphate. L-Fuculose 1-phosphate <=> Glycerone phosphate + (S)-Lactaldehyde (R02262, EC 4.1.2.17). Catalysed by L-fuculose-phosphate aldolase: PFLUOLIPICF701305.
